Quorum sensing - Leptospirillum ferriphilum YSK
KEGG pathway lfp02024
Organism: Leptospirillum ferriphilum YSK (Prokaryotes > Bacteria > Nitrospirota > Leptospirillum)
Projected from a reference pathway through KEGG orthologs, so not all of it need apply to this organism.
Class: Cellular Processes > Cellular community - prokaryotes

Quorum sensing (QS) is a regulatory system that allows bacteria to share information about cell density and adjust gene expression accordingly. All QS bacteria produce and release chemical signal molecules called autoinducers (AIs) that increase in concentration as a function of cell density. The most commonly studied AIs belong to one of the following three categories: acylated homoserine lactones, also referred to as AI-1, used by Gram-negative bacteria; peptide signals, used by Gram-positive bacteria; and AI-2, used by both Gram-negative and Gram-positive bacteria. QS can be divided into at least 4 steps: production of AIs by the bacterial cell; release of AIs, either actively or passively, into the surrounding environment; recognition of AIs by specific receptors; and leading to changes in gene regulation once they exceed a threshold concentration. The processes controlled by QS include virulence, competence, conjugation, antibiotic production, motility, sporulation, and biofilm formation.

[Interactions and regulation (reference wiring, genes placed by orthology)]
Y981_04485 [ACSL] is linked to Y981_03105 [rpfC] via cis-11-Methyl-2-dodecenoic acid.
Y981_03105 [rpfC] activates Y981_03115 [rpfG] by phosphorylation.
Y981_03100 [rpfF] is linked to Y981_03105 [rpfC] via cis-11-Methyl-2-dodecenoic acid.

[Genes]
Y981_09915: anthranilate synthase component I [K01657; EC 4.1.3.27]
Y981_09910: anthranilate synthase component II [K01658; EC 4.1.3.27]
Y981_02970: glutamate decarboxylase [K01580; EC 4.1.1.15]
Y981_03100: enoyl-CoA hydratase [K13816]
Y981_04485: hypothetical protein [K01897; EC 6.2.1.3]
Y981_03105: hypothetical protein [K10715; EC 2.7.13.3]
Y981_03115: cation tolerance protein CutA [K13815]
Y981_06880: Crp/Fnr family transcriptional regulator [K10914]
Y981_07495: riboflavin biosynthesis diaminohydroxyphosphoribosylaminopyrimidine deaminase [K11752; EC 3.5.4.26, 1.1.1.193]
Y981_01840: oligopeptide ABC transporter [K15581]
Y981_01835: diguanylate cyclase [K15582]
Y981_00465: ABC transporter substrate-binding protein [K02035]
Y981_00470: ABC transporter substrate-binding protein [K02033]
Y981_00475: peptide ABC transporter permease [K02034]
Y981_00680: peptide ABC transporter ATP-binding protein [K02031]
Y981_12850: membrane protein [K03217]
Y981_08025: preprotein translocase subunit SecE [K03073]
Y981_00460: preprotein translocase subunit SecG [K03075]
Y981_07875: preprotein translocase subunit SecY [K03076]
Y981_05655: preprotein translocase subunit YajC [K03210]
Y981_04075: preprotein translocase subunit SecA [K03070; EC 7.4.2.8]
Y981_04750: cell division protein FtsY [K03110]
Y981_05025: signal recognition particle [K03106; EC 3.6.5.4]
